De Novo Triacylglycerol Biosynthesis TG(14:0/18:1(9Z)/18:3(9Z,12Z,15Z)) (SMP0064086, PW065096)

Organism: Mus musculus
Category: Metabolic
Propagated by homology from PW017360

Steps:
1. NADH + Dihydroxyacetone phosphate + Hydrogen Ion => NAD + Glycerol 3-phosphate; enzyme: Glycerol-3-phosphate dehydrogenase [NAD(+)], cytoplasmic (Gpd1)
2. Tetradecanoyl-CoA + Glycerol 3-phosphate => Coenzyme A + LPA(14:0/0:0); enzyme: Glycerol-3-phosphate acyltransferase 1, mitochondrial (Gpam)
3. Transport: LPA(14:0/0:0) [Mitochondrial Outer Membrane] => LPA(14:0/0:0) [Endoplasmic Reticulum Membrane]
4. Oleoyl-CoA + LPA(14:0/0:0) => Coenzyme A + PA(14:0/18:1(9Z)); enzyme: 1-acyl-sn-glycerol-3-phosphate acyltransferase beta (Agpat2)
5. Water + PA(14:0/18:1(9Z)) => DG(14:0/18:1(9Z)/0:0) + Phosphate; enzyme: Phosphatidate phosphatase LPIN1 (Lpin1)
6. DG(14:0/18:1(9Z)/0:0) + alpha-Linolenoyl-CoA => Coenzyme A + TG(14:0/18:1(9Z)/18:3(9Z,12Z,15Z)); enzyme: Diacylglycerol O-acyltransferase 1 (Dgat1)

Linked pathways:
Glycolysis via Dihydroxyacetone phosphate

Proteins:
Diacylglycerol O-acyltransferase 1 (Dgat1, Q9Z2A7); Glycerol-3-phosphate acyltransferase 1, mitochondrial (Gpam, Q61586); Phosphatidate phosphatase LPIN1 (Lpin1, Q91ZP3); 1-acyl-sn-glycerol-3-phosphate acyltransferase beta (Agpat2, Q8K3K7); Glycerol-3-phosphate dehydrogenase [NAD(+)], cytoplasmic (Gpd1, P13707)

Metabolites:
Coenzyme A; DG(14:0/18:1(9Z)/0:0); Dihydroxyacetone phosphate; Glycerol 3-phosphate; Hydrogen Ion; LPA(14:0/0:0); NAD; NADH; Oleoyl-CoA; PA(14:0/18:1(9Z)); Phosphate; TG(14:0/18:1(9Z)/18:3(9Z,12Z,15Z)); Tetradecanoyl-CoA; Water; alpha-Linolenoyl-CoA

Summary:
A triglyceride (TG, triacylglycerol, TAG, or triacylglyceride) is an ester derived from glycerol and three fatty acids. Triglycerides are the main constituents of body fat in humans and other animals, as well as vegetable fat. They are also present in the blood to enable the bidirectional transference of adipose fat and blood glucose from the liver, and are a major component of human skin oils (Wikipedia). De novo biosynthesis of triglycerides is also known as the phosphatidic acid pathway, and it is mainly associated with the liver and adipose tissue. All membrane-localized enzymes are coloured dark green in the image. First, dihydroxyacetone phosphate (or glycerone phosphate) from glycolysis is used by the cytosolic enzyme glycerol-3-phosphate dehydrogenase [NAD(+)] to synthesize sn-glycerol 3-phosphate. Second, the mitochondrial outer membrane enzyme glycerol-3-phosphate acyltransferase esterifies an acyl-group to the sn-1 position of sn-glycerol 3-phosphate to form 1-acyl-sn-glycerol 3-phosphate (lysophosphatidic acid or LPA). The next three steps are localized to the endoplasmic reticulum membrane. The enzyme 1-acyl-sn-glycerol-3-phosphate acyltransferase converts LPA into phosphatidic acid (1,2-diacyl-sn-glycerol 3-phosphate) by esterifying an acyl-group to the sn-2 position of the glycerol backbone. Next, magnesium-dependent phosphatidate phosphatase catalyzes the conversion of phosphatidic acid into diacylglycerol. Last, the enzyme diacylglycerol O-acyltransferase synthesizes triacylglycerol from diacylglycerol and a fatty acyl-CoA.

References:
PMID 8944226